One subsystem of GCA_023347275.1 (dienerlab/2026_strain_course), a genome-scale metabolic model of an organism or community that the file does not name: 8 reactions and 4 genes.

1. sn-Glycerol-3-phosphate:NAD+ 2-oxidoreductase, EC 1.1.1.94
   H+ + NADH + Glycerone-phosphate → NAD + Glycerol-3-phosphate  (cytosol)
   Genes: CP094468_1_2010
   KEGG R00842; MetaNetX MNXR99876

2. sn-Glycerol-3-phosphate:NADP+ 2-oxidoreductase, EC 1.1.1.94
   H+ + NADPH + Glycerone-phosphate → NADP + Glycerol-3-phosphate  (cytosol)
   Genes: CP094468_1_2010
   KEGG R00844; MetaNetX MNXR99877

3. ATP:alpha-D-glucose-1-phosphate adenylyltransferase, EC 2.7.7.27
   ATP + Glucose-1-phosphate ⇌ PPi + ADPglucose  (cytosol)
   Genes: CP094468_1_2276
   KEGG R00948; MetaNetX MNXR100243

4. alpha-D-Glucose 1-phosphate 1,6-phosphomutase, EC 5.4.2.2
   Glucose-1-phosphate ⇌ D-glucose-6-phosphate  (cytosol)
   Genes: CP094468_1_1808
   KEGG R08639; MetaNetX MNXR102548

5. D-Ribose 1,5-phosphomutase, EC 5.4.2.7
   Ribose 1-phosphate ⇌ ribose-5-phosphate  (cytosol)
   Genes: CP094468_1_1808 or CP094468_1_1826
   MetaNetX MNXR106810

6. alpha-D-Hexose 1-phosphate 1,6-phosphomutase, EC 5.4.2.2
   alpha-D-Hexose 1-phosphate ⇌ alpha-D-Hexose 6-phosphate  (cytosol)
   Genes: CP094468_1_1808
   KEGG R03319; MetaNetX MNXR108091

7. alpha-D-glucose 1,6-phosphomutase, EC 5.4.2.2
   Glucose-1-phosphate ⇌ beta-D-Glucose 6-phosphate  (cytosol)
   Genes: CP094468_1_1808

8. D-Ribose 1,5-phosphomutase, EC 5.4.2.7
   Ribose 1-phosphate ⇌ alpha-D-Ribose 5-phosphate  (cytosol)
   Genes: CP094468_1_1808 or CP094468_1_1826

Subsystem: glucosylglycerol biosynthesis